One subsystem of AGORA2 Escherichia coli KTE208, a genome-scale metabolic model of Escherichia coli KTE208, version 2.01: 5 reactions and 8 genes.

1. Propanoate:CoA ligase (AMP-forming) irreversible
   ATP + H+ + Propionate → Propinol adenylate + Diphosphate  (cytosol)
   Genes: WP_000078200.1 or A15Q_RS01655

2. Propinol Adenylate:Coa Ligase (AMP-Forming) Ec:6.2.1.17 Ec:6.2.1.1
   Propinol adenylate + CoA ⇌ AMP + H+ + Propanoyl-CoA  (cytosol)
   Genes: A15Q_RS01655 or WP_000078200.1

3. ATP:(R)-Glycerate 3-Phosphotransferase Ec:2.7.1.31
   ATP + D-glycerate → 3-Phospho-D-glycerate + ADP + H+  (cytosol)
   Genes: (WP_001309311.1 or A15Q_RS20770) or (A15Q_RS14535 or A15Q_RS10460 or WP_001302086.1)

4. Isocitrate:NADP+ Oxidoreductase (Decarboxylating) Ec:1.1.1.42
   Isocitrate + NADP+ ⇌ oxalatosuccinate(3-) + H+ + NADPH  (cytosol)
   Genes: A15Q_RS17020

5. Oxalosuccinate:NADP+ Oxidoreductase (Decarboxylating) Ec:1.1.1.42
   oxalatosuccinate(3-) + H+ → 2-Oxoglutarate + CO2  (cytosol)
   Genes: A15Q_RS17020

Subsystem: Unassigned